A KEGG organism pathway
Organism: Solibacillus silvestris DSM 12223 (Prokaryotes > Bacteria > Bacilli > Solibacillus)
Projected from a reference pathway through KEGG orthologs, so not all of it need apply to this organism.

## Genes
- SOLI23_10660: 5-formyltetrahydrofolate cyclo-ligase [K01934; EC 6.3.3.2]
- SOLI23_08295: dihydrofolate reductase [K00287; EC 1.5.1.3]
- SOLI23_01530: serine hydroxymethyltransferase [K00600; EC 2.1.2.1]
- SOLI23_08300: thymidylate synthase [K00560; EC 2.1.1.45]
- SOLI23_16525: methionine synthase [K00548; EC 2.1.1.13]

The pathway described above: Folate transport and metabolism - Solibacillus silvestris DSM 12223
KEGG pathway ssil04981
Class: Organismal Systems > Digestive system
